AGORA2 Staphylococcus aureus M0173: Glycerophospholipid metabolism (part 2 of 2)
Organism: Staphylococcus aureus M0173
160 reactions and 22 genes.

reaction | equation | compartment | EC | gene rule | PMID
PGSAI14: isotetradecanoyl-CDPdiacylglycerolsn-glycerol-3-phosphate 3-phosphatidyltransferase | CDP-1,2-diisotetradecanoylglycerol (12-methyl-tridecanoyl, iso-C14) + Glycerol 3-phosphate → CMP + proton + Phosphatidylglycerophosphate (12-methyltridecanoyl, iso-C14) | cytosol | 2.7.8.5 | SWU_RS14395 | -
G3PATI15: isopentadecanoyl-glycerol-3-phosphate O-acyltransferase | Glycerol 3-phosphate + proton + fa3coa,Iso-C15:0 CoA Isopentadecanoyl-CoA → 1-isopentadecanoyl-sn-glycerol 3-phosphate (13-methyl-tetradecanoyl, iso-C15) + Coenzyme A | cytosol | 2.3.1.15 | SWU_RS14745 and SWU_RS14120 | -
ACOAAGPATI15: isopentadecanoyl-1-acylglycerol-3-phosphate O-acyltransferase | 1-isopentadecanoyl-sn-glycerol 3-phosphate (13-methyl-tetradecanoyl, iso-C15) + fa3coa,Iso-C15:0 CoA Isopentadecanoyl-CoA → Coenzyme A + proton + 1,2-diisopentadecanoyl-sn-glycerol 3-phosphate (13-methyl-tetradecanoyl, iso-C15) | cytosol | 2.3.1.51 | SWU_RS16525 | -
DASYNI15: isopentadecanoyl-phosphatidate cytidylyltransferase | CTP + proton + 1,2-diisopentadecanoyl-sn-glycerol 3-phosphate (13-methyl-tetradecanoyl, iso-C15) → CDP-1,2-diisopentadecanoylglycerol (13-methyl-tetradecanoyl, iso-C15) + Diphosphate | cytosol | 2.7.7.41 | SWU_RS14285 | -
PGSAI15: isopentadecanoyl-CDPdiacylglycerolsn-glycerol-3-phosphate 3-phosphatidyltransferase | CDP-1,2-diisopentadecanoylglycerol (13-methyl-tetradecanoyl, iso-C15) + Glycerol 3-phosphate → CMP + proton + Phosphatidylglycerophosphate (13-methyltetradecanoyl, iso-C15) | cytosol | 2.7.8.5 | SWU_RS14395 | -
G3PATI16: isohexadecanoyl-glycerol-3-phosphate O-acyltransferase | Glycerol 3-phosphate + proton + fa6coa,Iso-C16:0 CoA Isohexadecanoyl-CoA → 1-isohexadecanoyl-sn-glycerol 3-phosphate (14-methyl-pentadecanoyl, iso-C16) + Coenzyme A | cytosol | 2.3.1.15 | SWU_RS14120 and SWU_RS14745 | -
ACOAAGPATI16: isohexadecanoyl-1-acylglycerol-3-phosphate O-acyltransferase | 1-isohexadecanoyl-sn-glycerol 3-phosphate (14-methyl-pentadecanoyl, iso-C16) + fa6coa,Iso-C16:0 CoA Isohexadecanoyl-CoA → Coenzyme A + proton + 1,2-diisohexadecanoyl-sn-glycerol 3-phosphate (14-methyl-pentadecanoyl, iso-C16) | cytosol | 2.3.1.51 | SWU_RS16525 | -
DASYNI16: isohexadecanoyl-phosphatidate cytidylyltransferase | CTP + proton + 1,2-diisohexadecanoyl-sn-glycerol 3-phosphate (14-methyl-pentadecanoyl, iso-C16) → CDP-1,2-diisohexadecanoylglycerol (14-methyl-pentadecanoyl, iso-C16) + Diphosphate | cytosol | 2.7.7.41 | SWU_RS14285 | -
PGSAI16: isohexadecanoyl-CDPdiacylglycerolsn-glycerol-3-phosphate 3-phosphatidyltransferase | CDP-1,2-diisohexadecanoylglycerol (14-methyl-pentadecanoyl, iso-C16) + Glycerol 3-phosphate → CMP + proton + Phosphatidylglycerophosphate (14-methylpentadecanoyl, iso-C16) | cytosol | 2.7.8.5 | SWU_RS14395 | -
G3PATI17: isoheptadecanoyl-glycerol-3-phosphate O-acyltransferase | Glycerol 3-phosphate + fa11coa, Iso-C17:0 CoA Isoheptadecanoyl-CoA → 1-isoheptadecanoyl-sn-glycerol 3-phosphate (15-methyl-hexadecanoyl, iso-C17) + Coenzyme A | cytosol | 2.3.1.15 | SWU_RS14120 and SWU_RS14745 | -
ACOAAGPATI17: isoheptadecanoyl-1-acylglycerol-3-phosphate O-acyltransferase | 1-isoheptadecanoyl-sn-glycerol 3-phosphate (15-methyl-hexadecanoyl, iso-C17) + fa11coa, Iso-C17:0 CoA Isoheptadecanoyl-CoA → Coenzyme A + 1,2-diisoheptadecanoyl-sn-glycerol 3-phosphate (15-methyl-hexadecanoyl, iso-C17) | cytosol | 2.3.1.51 | SWU_RS16525 | -
DASYNI17: isoheptadecanoyl-phosphatidate cytidylyltransferase | CTP + proton + 1,2-diisoheptadecanoyl-sn-glycerol 3-phosphate (15-methyl-hexadecanoyl, iso-C17) → CDP-1,2-diisoheptadecanoylglycerol (15-methyl-hexadecanoyl, iso-C17) + Diphosphate | cytosol | 2.7.7.41 | SWU_RS14285 | -
PGSAI17: isoheptadecanoyl-CDPdiacylglycerolsn-glycerol-3-phosphate 3-phosphatidyltransferase | CDP-1,2-diisoheptadecanoylglycerol (15-methyl-hexadecanoyl, iso-C17) + Glycerol 3-phosphate → CMP + proton + Phosphatidylglycerophosphate (15-methyl-hexadecanoyl, iso-C17) | cytosol | 2.7.8.5 | SWU_RS14395 | -
PGPPI17: isoheptadecanoyl-Phosphatidylglycerophosphate phosphohydrolase | Water + Phosphatidylglycerophosphate (15-methyl-hexadecanoyl, iso-C17) → Phosphatidylglycerol (15-methyl-hexadecanoyl, iso-C17) + hydrogenphosphate | cytosol | 3.1.3.27 | - | -
PSSAI17: isoheptadecanoyl-CDPdiacylglycerol-serine O-phosphatidyltransferase | CDP-1,2-diisoheptadecanoylglycerol (15-methyl-hexadecanoyl, iso-C17) + L-serine → CMP + proton + Phosphatidylserine (15-methyl-hexadecanoyl, iso-C17) | cytosol | 2.7.8.8 | - | -
PSDI17: isoheptadecanoyl-phosphatidylserine decarboxylase | proton + Phosphatidylserine (15-methyl-hexadecanoyl, iso-C17) → Carbon dioxide + Phosphatidylethanolamine (15-methyl-hexadecanoyl, iso-C17) | cytosol | 4.1.1.65 | - | -
PAI17P: isoheptadecanoyl-phosphatidic acid phosphatase | Water + 1,2-diisoheptadecanoyl-sn-glycerol 3-phosphate (15-methyl-hexadecanoyl, iso-C17) → 1,2-Diisoheptadecanoyl-sn-glycerol + hydrogenphosphate | cytosol | 3.1.3.4 | - | -
IHDGK: isoheptadecanoyl-Diacylglycerol kinase | 1,2-Diisoheptadecanoyl-sn-glycerol + ATP → ADP + proton + 1,2-diisoheptadecanoyl-sn-glycerol 3-phosphate (15-methyl-hexadecanoyl, iso-C17) | cytosol | 2.7.1.107 | SWU_RS15785 | -
G3PCT: glycerol-3-phosphate cytidylyltransferase | CTP + Glycerol 3-phosphate + proton → CDPglycerol + Diphosphate | cytosol | 2.7.7.39 | SWU_RS11455 | -
G3PD1: Glycerol-3-Phosphate Dehydrogenase (NAD) | Glycerol 3-phosphate + Nicotinamide adenine dinucleotide ⇌ Dihydroxyacetone phosphate + proton + Nicotinamide adenine dinucleotide - reduced | cytosol | 1.1.1.94 | SWU_RS15320 | -
ALKP: Alkaline Phosphatase | Dihydroxyacetone phosphate + Water → glycerone + hydrogenphosphate | cytosol | 3.1.3.1 | SWU_RS07985 | -
G3PD2: glycerol-3-phosphate dehydrogenase (NADP) | Glycerol 3-phosphate + Nicotinamide adenine dinucleotide phosphate → Dihydroxyacetone phosphate + proton + Nicotinamide adenine dinucleotide phosphate - reduced | cytosol | 1.1.1.94 | SWU_RS15320 | -
G3PD5: glycerol-3-phosphate dehydrogenase (ubiquinone-8) | Glycerol 3-phosphate + Ubiquinone-8 → Dihydroxyacetone phosphate + Ubiquinol-8 | cytosol | 1.1.99.5 | SWU_RS14480 | -
G3PD6: glycerol-3-phosphate dehydrogenase (menaquinone-8) | Glycerol 3-phosphate + Menaquinone 8 → Dihydroxyacetone phosphate + Menaquinol 8 | cytosol | 1.1.99.5 | SWU_RS14480 | -
G3PD7: glycerol-3-phosphate dehydrogenase (demethylmenaquinone-8) | 2-Demethylmenaquinone 8 + Glycerol 3-phosphate → 2-Demethylmenaquinol 8 + Dihydroxyacetone phosphate | cytosol | 1.1.99.5 | SWU_RS14480 | -
G3PD8i: glycerol 3 phosphate dehydrogenase FAD irreversible | Flavin adenine dinucleotide oxidized + Glycerol 3-phosphate → Dihydroxyacetone phosphate + Flavin adenine dinucleotide reduced | cytosol | - | SWU_RS14480 | -
PSSA180: Phosphatidylserine syntase (n-C18:0) | CDP-1,2-dioctadecanoylglycerol + L-serine → CMP + proton + phosphatidylserine (dioctadecanoyl, n-C18:0) | cytosol | 2.7.8.8 | - | -
PSD180: Phosphatidylserine decarboxylase (n-C18:0) | proton + phosphatidylserine (dioctadecanoyl, n-C18:0) → Carbon dioxide + phosphatidylethanolamine (dioctadecanoyl, n-C18:0) | cytosol | 4.1.1.65 | - | -
AIPDUDPMG: anteisopentadecanoyl-UDP-glucosyltransferase (monoglucosyl) | 1,2-Dianteisopentadecanoyl-sn-glycerol + UDPglucose ⇌ proton + Monoglucosyl-1,2 dianteisopentadecanoylglycerol + UDP | cytosol | - | SWU_RS13075 | -
AIPDUDPG: anteisopentadecanoyl-UDP-glucosyltransferase (diglucosyl) | Monoglucosyl-1,2 dianteisopentadecanoylglycerol + UDPglucose ⇌ Diglucosyl-1,2 dianteisopentadecanoylglycerol + proton + UDP | cytosol | - | SWU_RS13075 | -
CHCOAL: 6-carboxyhexanoate-CoA ligase | ATP + Coenzyme A + Pimelate → AMP + Pimeloyl-CoA + Diphosphate | cytosol | 6.2.1.14 | - | -
DAGK120: diacylglycerol kinase (n-C12:0) | 1,2-Diacyl-sn-glycerol (didodecanoyl, n-C12:0) + ATP → ADP + proton + 1,2-didodecanoyl-sn-glycerol 3-phosphate | cytosol | 2.7.1.107 | SWU_RS15785 | -
DAGK140: diacylglycerol kinase (n-C14:0) | 1,2-Diacyl-sn-glycerol (ditetradecanoyl, n-C14:0) + ATP → ADP + proton + 1,2-ditetradecanoyl-sn-glycerol 3-phosphate | cytosol | 2.7.1.107 | SWU_RS15785 | -
DAGK141: diacylglycerol kinase (n-C14:1) | 1,2-Diacyl-sn-glycerol (ditetradec-7-enoyl, n-C14:1) + ATP → ADP + proton + 1,2-ditetradec-7-enoyl-sn-glycerol 3-phosphate | cytosol | 2.7.1.107 | SWU_RS15785 | -
DAGK160: diacylglycerol kinase (n-C16:0) | 1,2-Diacyl-sn-glycerol (dihexadecanoyl, n-C16:0) + ATP → ADP + proton + 1,2-dihexadecanoyl-sn-glycerol 3-phosphate | cytosol | 2.7.1.107 | SWU_RS15785 | -
DAGK161: diacylglycerol kinase (n-C16:1) | 1,2-Diacyl-sn-glycerol (dihexadec-9-enoyl, n-C16:1) + ATP → ADP + proton + 1,2-dihexadec-9-enoyl-sn-glycerol 3-phosphate | cytosol | 2.7.1.107 | SWU_RS15785 | -
DAGK181: diacylglycerol kinase (n-C18:1) | 1,2-Diacyl-sn-glycerol (dioctadec-11-enoyl, n-C18:1) + ATP → ADP + proton + 1,2-dioctadec-11-enoyl-sn-glycerol 3-phosphate | cytosol | 2.7.1.107 | SWU_RS15785 | -
GPDDA1: Glycerophosphodiester Phosphodiesterase (Glycerophosphocholine) | sn-Glycero-3-phosphocholine + Water → Choline + Glycerol 3-phosphate + proton | cytosol | 3.1.4.2, 3.1.4.46 | (SWU_RS08555 or SWU_RS13570) or (SWU_RS09455 or SWU_RS12795 or SWU_RS16495) | -
IAPDGK: anteisopentadecanoyl-Diacylglycerol kinase | 1,2-Dianteisopentadecanoyl-sn-glycerol + ATP → ADP + proton + 1,2-dianteisopentadecanoyl-sn-glycerol 3-phosphate (12-methyl-tetradecanoyl, anteiso-C15) | cytosol | 2.7.1.107 | SWU_RS15785 | -
IHXDGK: isohexadecanoyl-Diacylglycerol kinase | 1,2-Diisohexadecanoyl-sn-glycerol + ATP → ADP + proton + 1,2-diisohexadecanoyl-sn-glycerol 3-phosphate (14-methyl-pentadecanoyl, iso-C16) | cytosol | 2.7.1.107 | SWU_RS15785 | -
IPDGK: isopentadecanoyl-Diacylglycerol kinase | 1,2-Diisopentadecanoyl-sn-glycerol + ATP → ADP + proton + 1,2-diisopentadecanoyl-sn-glycerol 3-phosphate (13-methyl-tetradecanoyl, iso-C15) | cytosol | 2.7.1.107 | SWU_RS15785 | -
ITDGK: isotetradecanoyl-Diacylglycerol kinase | 1,2-Diisotetradecanoyl-sn-glycerol + ATP → ADP + proton + 1,2-diisotetradecanoyl-sn-glycerol 3-phosphate (12-methyl-tridecanoyl, iso-C14) | cytosol | 2.7.1.107 | SWU_RS15785 | -
LPLIPAL1E120: Lysophospholipase L1 (2-acylglycerophosphoethanolamine, n-C12:0) | 1-Acyl-sn-glycero-3-phosphoethanolamine (n-C12:0) + Water → laurate + sn-Glycero-3-phosphoethanolamine + proton | cytosol | 3.1.1.5 | SWU_RS14485 or SWU_RS16705 | -
GPDDA2: Glycerophosphodiester phosphodiesterase (Glycerophosphoethanolamine) | sn-Glycero-3-phosphoethanolamine + Water → Ethanolamine + Glycerol 3-phosphate + proton | cytosol | 3.1.4.46 | (SWU_RS08555 or SWU_RS13570) or (SWU_RS16495 or SWU_RS12795 or SWU_RS09455) | -
LPLIPAL1E140: Lysophospholipase L1 (2-acylglycerophosphoethanolamine, n-C14:0) | 1-Acyl-sn-glycero-3-phosphoethanolamine (n-C14:0) + Water → sn-Glycero-3-phosphoethanolamine + proton + tetradecanoate (n-C14:0) | cytosol | 3.1.1.5 | SWU_RS14485 or SWU_RS16705 | -
LPLIPAL1E141: Lysophospholipase L1 (2-acylglycerophosphoethanolamine, n-C14:1) | 1-Acyl-sn-glycero-3-phosphoethanolamine (n-C14:1) + Water → sn-Glycero-3-phosphoethanolamine + proton + tetradecenoate (n-C14:1) | cytosol | 3.1.1.5 | SWU_RS16705 or SWU_RS14485 | -
LPLIPAL1E160: Lysophospholipase L1 (2-acylglycerophosphoethanolamine, n-C16:0) | 1-Acyl-sn-glycero-3-phosphoethanolamine (n-C16:0) + Water → sn-Glycero-3-phosphoethanolamine + proton + Hexadecanoate (n-C16:0) | cytosol | 3.1.1.5 | SWU_RS14485 or SWU_RS16705 | -
LPLIPAL1E161: Lysophospholipase L1 (2-acylglycerophosphoethanolamine, n-C16:1) | 1-Acyl-sn-glycero-3-phosphoethanolamine (n-C16:1) + Water → sn-Glycero-3-phosphoethanolamine + proton + Hexadecenoate (n-C16:1) | cytosol | 3.1.1.5 | SWU_RS14485 or SWU_RS16705 | -
LPLIPAL1E180: Lysophospholipase L1 (2-acylglycerophosphoethanolamine, n-C18:0) | 1-Acyl-sn-glycero-3-phosphoethanolamine (n-C18:0) + Water → sn-Glycero-3-phosphoethanolamine + proton + octadecanoate (n-C18:0) | cytosol | 3.1.1.5 | SWU_RS16705 or SWU_RS14485 | -
LPLIPAL1E181: Lysophospholipase L1 (2-acylglycerophosphoethanolamine, n-C18:1) | 1-Acyl-sn-glycero-3-phosphoethanolamine (n-C18:1) + Water → sn-Glycero-3-phosphoethanolamine + proton + octadecenoate (n-C18:1) | cytosol | 3.1.1.5 | SWU_RS14485 or SWU_RS16705 | -
LPLIPAL1G120: Lysophospholipase L1 (2-acylglycerophosphoglycerol, n-C12:0) | 1-Acyl-sn-glycero-3-phosphoglycerol (n-C12:0) + Water → laurate + Glycerophosphoglycerol + proton | cytosol | 3.1.1.5 | SWU_RS16705 or SWU_RS14485 | -
GPDDA4: Glycerophosphodiester phosphodiesterase (Glycerophosphoglycerol) | Glycerophosphoglycerol + Water → Glycerol 3-phosphate + Glycerol + proton | cytosol | 3.1.4.46 | (SWU_RS08555 or SWU_RS13570) or (SWU_RS09455 or SWU_RS12795 or SWU_RS16495) | -
LPLIPAL1G140: Lysophospholipase L1 (2-acylglycerophosphoglycerol, n-C14:0) | 1-Acyl-sn-glycero-3-phosphoglycerol (n-C14:0) + Water → Glycerophosphoglycerol + proton + tetradecanoate (n-C14:0) | cytosol | 3.1.1.5 | SWU_RS14485 or SWU_RS16705 | -
LPLIPAL1G141: Lysophospholipase L1 (2-acylglycerophosphoglycerol, n-C14:1) | 1-Acyl-sn-glycero-3-phosphoglycerol (n-C14:1) + Water → Glycerophosphoglycerol + proton + tetradecenoate (n-C14:1) | cytosol | 3.1.1.5 | SWU_RS16705 or SWU_RS14485 | -
LPLIPAL1G160: Lysophospholipase L1 (2-acylglycerophosphoglycerol, n-C16:0) | 1-Acyl-sn-glycero-3-phosphoglycerol (n-C16:0) + Water → Glycerophosphoglycerol + proton + Hexadecanoate (n-C16:0) | cytosol | 3.1.1.5 | SWU_RS14485 or SWU_RS16705 | -
LPLIPAL1G161: Lysophospholipase L1 (2-acylglycerophosphoglycerol, n-C16:1) | 1-Acyl-sn-glycero-3-phosphoglycerol (n-C16:1) + Water → Glycerophosphoglycerol + proton + Hexadecenoate (n-C16:1) | cytosol | 3.1.1.5 | SWU_RS16705 or SWU_RS14485 | -
LPLIPAL1G180: Lysophospholipase L1 (2-acylglycerophosphoglycerol, n-C18:0) | 1-Acyl-sn-glycero-3-phosphoglycerol (n-C18:0) + Water → Glycerophosphoglycerol + proton + octadecanoate (n-C18:0) | cytosol | 3.1.1.5 | SWU_RS14485 or SWU_RS16705 | -
LPLIPAL1G181: Lysophospholipase L1 (2-acylglycerophosphoglycerol, n-C18:1) | 1-Acyl-sn-glycero-3-phosphoglycerol (n-C18:1) + Water → Glycerophosphoglycerol + proton + octadecenoate (n-C18:1) | cytosol | 3.1.1.5 | SWU_RS16705 or SWU_RS14485 | -
LPLIPAL2A120: Lysophospholipase L2 (2-acylglycerophosphotidate, n-C12:0) | 2-dodecanoyl-sn-glycerol 3-phosphate + Water → laurate + Glycerol 3-phosphate + 2 proton | cytosol | 3.1.1.5 | SWU_RS16705 or SWU_RS14485 | -
LPLIPAL2A140: Lysophospholipase L2 (2-acylglycerophosphotidate, n-C14:0) | 2-tetradecanoyl-sn-glycerol 3-phosphate + Water → Glycerol 3-phosphate + 2 proton + tetradecanoate (n-C14:0) | cytosol | 3.1.1.5 | SWU_RS16705 or SWU_RS14485 | -
LPLIPAL2A141: Lysophospholipase L2 (2-acylglycerophosphotidate, n-C14:1) | 2-tetradec-7-enoyl-sn-glycerol 3-phosphate + Water → Glycerol 3-phosphate + 2 proton + tetradecenoate (n-C14:1) | cytosol | 3.1.1.5 | SWU_RS16705 or SWU_RS14485 | -
LPLIPAL2A160: Lysophospholipase L2 (2-acylglycerophosphotidate, n-C16:0) | 2-hexadecanoyl-sn-glycerol 3-phosphate + Water → Glycerol 3-phosphate + 2 proton + Hexadecanoate (n-C16:0) | cytosol | 3.1.1.5 | SWU_RS14485 or SWU_RS16705 | -
LPLIPAL2A161: Lysophospholipase L2 (2-acylglycerophosphotidate, n-C16:1) | 2-hexadec-9-enoyl-sn-glycerol 3-phosphate + Water → Glycerol 3-phosphate + 2 proton + Hexadecenoate (n-C16:1) | cytosol | 3.1.1.5 | SWU_RS14485 or SWU_RS16705 | -
LPLIPAL2A180: Lysophospholipase L2 (2-acylglycerophosphotidate, n-C18:0) | 2-octadecanoyl-sn-glycerol 3-phosphate + Water → Glycerol 3-phosphate + 2 proton + octadecanoate (n-C18:0) | cytosol | 3.1.1.5 | SWU_RS16705 or SWU_RS14485 | -
LPLIPAL2A181: Lysophospholipase L2 (2-acylglycerophosphotidate, n-C18:1) | 2-octadec-11-enoyl-sn-glycerol 3-phosphate + Water → Glycerol 3-phosphate + 2 proton + octadecenoate (n-C18:1) | cytosol | 3.1.1.5 | SWU_RS14485 or SWU_RS16705 | -
LPLIPAL2E120: Lysophospholipase L2 (2-acylglycerophosphoethanolamine, n-C12:0) | 2-Acyl-sn-glycero-3-phosphoethanolamine (n-C12:0) + Water → laurate + sn-Glycero-3-phosphoethanolamine + proton | cytosol | 3.1.1.5 | SWU_RS16705 or SWU_RS14485 | -
LPLIPAL2E140: Lysophospholipase L2 (2-acylglycerophosphoethanolamine, n-C14:0) | 2-Acyl-sn-glycero-3-phosphoethanolamine (n-C14:0) + Water → sn-Glycero-3-phosphoethanolamine + proton + tetradecanoate (n-C14:0) | cytosol | 3.1.1.5 | SWU_RS14485 or SWU_RS16705 | -
LPLIPAL2E141: Lysophospholipase L2 (2-acylglycerophosphoethanolamine, n-C14:1) | 2-Acyl-sn-glycero-3-phosphoethanolamine (n-C14:1) + Water → sn-Glycero-3-phosphoethanolamine + proton + tetradecenoate (n-C14:1) | cytosol | 3.1.1.5 | SWU_RS16705 or SWU_RS14485 | -
LPLIPAL2E160: Lysophospholipase L2 (2-acylglycerophosphoethanolamine, n-C16:0) | 2-Acyl-sn-glycero-3-phosphoethanolamine (n-C16:0) + Water → sn-Glycero-3-phosphoethanolamine + proton + Hexadecanoate (n-C16:0) | cytosol | 3.1.1.5 | SWU_RS14485 or SWU_RS16705 | -
LPLIPAL2E161: Lysophospholipase L2 (2-acylglycerophosphoethanolamine, n-C16:1) | 2-Acyl-sn-glycero-3-phosphoethanolamine (n-C16:1) + Water → sn-Glycero-3-phosphoethanolamine + proton + Hexadecenoate (n-C16:1) | cytosol | 3.1.1.5 | SWU_RS16705 or SWU_RS14485 | -
LPLIPAL2E180: Lysophospholipase L2 (2-acylglycerophosphoethanolamine, n-C18:0) | 2-Acyl-sn-glycero-3-phosphoethanolamine (n-C18:0) + Water → sn-Glycero-3-phosphoethanolamine + proton + octadecanoate (n-C18:0) | cytosol | 3.1.1.5 | SWU_RS16705 or SWU_RS14485 | -
LPLIPAL2E181: Lysophospholipase L2 (2-acylglycerophosphoethanolamine, n-C18:1) | 2-Acyl-sn-glycero-3-phosphoethanolamine (n-C18:1) + Water → sn-Glycero-3-phosphoethanolamine + proton + octadecenoate (n-C18:1) | cytosol | 3.1.1.5 | SWU_RS14485 or SWU_RS16705 | -
LPLIPAL2G120: Lysophospholipase L2 (2-acylglycerophosphoglycerol, n-C12:0) | 2-Acyl-sn-glycero-3-phosphoglycerol (n-C12:0) + Water → laurate + Glycerophosphoglycerol + proton | cytosol | 3.1.1.5 | SWU_RS14485 or SWU_RS16705 | -
LPLIPAL2G140: Lysophospholipase L2 (2-acylglycerophosphoglycerol, n-C14:0) | 2-Acyl-sn-glycero-3-phosphoglycerol (n-C14:0) + Water → Glycerophosphoglycerol + proton + tetradecanoate (n-C14:0) | cytosol | 3.1.1.5 | SWU_RS14485 or SWU_RS16705 | -
LPLIPAL2G141: Lysophospholipase L2 (2-acylglycerophosphoglycerol, n-C14:1) | 2-Acyl-sn-glycero-3-phosphoglycerol (n-C14:1) + Water → Glycerophosphoglycerol + proton + tetradecenoate (n-C14:1) | cytosol | 3.1.1.5 | SWU_RS14485 or SWU_RS16705 | -
LPLIPAL2G160: Lysophospholipase L2 (2-acylglycerophosphoglycerol, n-C16:0) | 2-Acyl-sn-glycero-3-phosphoglycerol (n-C16:0) + Water → Glycerophosphoglycerol + proton + Hexadecanoate (n-C16:0) | cytosol | 3.1.1.5 | SWU_RS14485 or SWU_RS16705 | -
LPLIPAL2G161: Lysophospholipase L2 (2-acylglycerophosphoglycerol, n-C16:1) | 2-Acyl-sn-glycero-3-phosphoglycerol (n-C16:1) + Water → Glycerophosphoglycerol + proton + Hexadecenoate (n-C16:1) | cytosol | 3.1.1.5 | SWU_RS14485 or SWU_RS16705 | -
LPLIPAL2G180: Lysophospholipase L2 (2-acylglycerophosphoglycerol, n-C18:0) | 2-Acyl-sn-glycero-3-phosphoglycerol (n-C18:0) + Water → Glycerophosphoglycerol + proton + octadecanoate (n-C18:0) | cytosol | 3.1.1.5 | SWU_RS16705 or SWU_RS14485 | -
LPLIPAL2G181: Lysophospholipase L2 (2-acylglycerophosphoglycerol, n-C18:1) | 2-Acyl-sn-glycero-3-phosphoglycerol (n-C18:1) + Water → Glycerophosphoglycerol + proton + octadecenoate (n-C18:1) | cytosol | 3.1.1.5 | SWU_RS14485 or SWU_RS16705 | -